Fatty acid metabolism - Paucilactobacillus nenjiangensis
KEGG pathway lnn01212
Organism: Paucilactobacillus nenjiangensis (Prokaryotes > Bacteria > Bacilli > Paucilactobacillus)
Derived from the reference map by orthology, which does not show that the pathway is active here.
Class: Pathway map

[Fatty acid biosynthesis, elongation (module M00083, complete in this genome)]
1) Acetyl-[acyl-carrier protein] + Malonyl-[acyl-carrier protein] => Acetoacetyl-[acp]. Acetyl-[acyl-carrier protein] + Malonyl-[acyl-carrier protein] <=> Acetoacetyl-[acp] + CO2 + Acyl-carrier protein (R04355, EC 2.3.1.179). Catalysed by 3-oxoacyl-[acyl-carrier-protein] synthase II: fabF (F0161_11145).
2) Acetoacetyl-[acp] => (3R)-3-Hydroxybutanoyl-[acyl-carrier protein]. (3R)-3-Hydroxybutanoyl-[acyl-carrier protein] + NADP+ <=> Acetoacetyl-[acp] + NADPH + H+ (R04533, EC 1.1.1.100). Catalysed by 3-oxoacyl-[acyl-carrier protein] reductase: F0161_07305, F0161_11140.
3) (3R)-3-Hydroxybutanoyl-[acyl-carrier protein] => But-2-enoyl-[acyl-carrier protein]. (3R)-3-Hydroxybutanoyl-[acyl-carrier protein] <=> But-2-enoyl-[acyl-carrier protein] + H2O (R04428, EC 4.2.1.59). Catalysed by 3-hydroxyacyl-[acyl-carrier-protein] dehydratase: fabZ (F0161_11115), F0161_11155.
4) But-2-enoyl-[acyl-carrier protein] => Butyryl-[acp]. Butyryl-[acp] + NAD+ <=> But-2-enoyl-[acyl-carrier protein] + NADH + H+ (R04429, EC 1.3.1.9). Catalysed by enoyl-[acyl-carrier protein] reductase I: fabI (F0161_11175). Alternatively: Butyryl-[acp] + NADP+ <=> But-2-enoyl-[acyl-carrier protein] + NADPH + H+ (R04430, EC 1.3.1.10). Catalysed by enoyl-[acyl-carrier protein] reductase I: fabI.
5) Butyryl-[acp] + Malonyl-[acyl-carrier protein] => 3-Oxohexanoyl-[acp]. Butyryl-[acp] + Malonyl-[acyl-carrier protein] <=> 3-Oxohexanoyl-[acp] + CO2 + Acyl-carrier protein (R04952, EC 2.3.1.179). Catalysed by 3-oxoacyl-[acyl-carrier-protein] synthase II: fabF.
6) 3-Oxohexanoyl-[acp] => (3R)-3-Hydroxyhexanoyl-[acyl-carrier protein]. (3R)-3-Hydroxyhexanoyl-[acyl-carrier protein] + NADP+ <=> 3-Oxohexanoyl-[acp] + NADPH + H+ (R04953, EC 1.1.1.100). Catalysed by 3-oxoacyl-[acyl-carrier protein] reductase: F0161_07305, F0161_11140.
7) (3R)-3-Hydroxyhexanoyl-[acyl-carrier protein] => trans-Hex-2-enoyl-[acp]. (3R)-3-Hydroxyhexanoyl-[acyl-carrier protein] <=> trans-Hex-2-enoyl-[acp] + H2O (R04954, EC 4.2.1.59). Catalysed by 3-hydroxyacyl-[acyl-carrier-protein] dehydratase: fabZ, F0161_11155.
8) trans-Hex-2-enoyl-[acp] => Hexanoyl-[acp]. Hexanoyl-[acp] + NAD+ <=> trans-Hex-2-enoyl-[acp] + NADH + H+ (R04955, EC 1.3.1.9). Catalysed by enoyl-[acyl-carrier protein] reductase I: fabI. Alternatively: Hexanoyl-[acp] + NADP+ <=> trans-Hex-2-enoyl-[acp] + NADPH + H+ (R04956, EC 1.3.1.10). Catalysed by enoyl-[acyl-carrier protein] reductase I: fabI.
9) Hexanoyl-[acp] + Malonyl-[acyl-carrier protein] => 3-Oxooctanoyl-[acp]. Hexanoyl-[acp] + Malonyl-[acyl-carrier protein] <=> 3-Oxooctanoyl-[acp] + CO2 + Acyl-carrier protein (R04957, EC 2.3.1.179). Catalysed by 3-oxoacyl-[acyl-carrier-protein] synthase II: fabF.
10) 3-Oxooctanoyl-[acp] => (3R)-3-Hydroxyoctanoyl-[acyl-carrier protein]. (3R)-3-Hydroxyoctanoyl-[acyl-carrier protein] + NADP+ <=> 3-Oxooctanoyl-[acp] + NADPH + H+ (R04536, EC 1.1.1.100). Catalysed by 3-oxoacyl-[acyl-carrier protein] reductase: F0161_07305, F0161_11140.
11) (3R)-3-Hydroxyoctanoyl-[acyl-carrier protein] => trans-Oct-2-enoyl-[acp]. (3R)-3-Hydroxyoctanoyl-[acyl-carrier protein] <=> trans-Oct-2-enoyl-[acp] + H2O (R04537, EC 4.2.1.59). Catalysed by 3-hydroxyacyl-[acyl-carrier-protein] dehydratase: fabZ, F0161_11155.
12) trans-Oct-2-enoyl-[acp] => Octanoyl-[acp]. Octanoyl-[acp] + NAD+ <=> trans-Oct-2-enoyl-[acp] + NADH + H+ (R04958, EC 1.3.1.9). Catalysed by enoyl-[acyl-carrier protein] reductase I: fabI. Alternatively: Octanoyl-[acp] + NADP+ <=> trans-Oct-2-enoyl-[acp] + NADPH + H+ (R04959, EC 1.3.1.10). Catalysed by enoyl-[acyl-carrier protein] reductase I: fabI.
13) Octanoyl-[acp] + Malonyl-[acyl-carrier protein] => 3-Oxodecanoyl-[acp]. Octanoyl-[acp] + Malonyl-[acyl-carrier protein] <=> 3-Oxodecanoyl-[acp] + CO2 + Acyl-carrier protein (R04960, EC 2.3.1.179). Catalysed by 3-oxoacyl-[acyl-carrier-protein] synthase II: fabF.
14) 3-Oxodecanoyl-[acp] => (3R)-3-Hydroxydecanoyl-[acyl-carrier protein]. (3R)-3-Hydroxydecanoyl-[acyl-carrier protein] + NADP+ <=> 3-Oxodecanoyl-[acp] + NADPH (R04534, EC 1.1.1.100). Catalysed by 3-oxoacyl-[acyl-carrier protein] reductase: F0161_07305, F0161_11140.
15) (3R)-3-Hydroxydecanoyl-[acyl-carrier protein] => trans-Dec-2-enoyl-[acp]. (3R)-3-Hydroxydecanoyl-[acyl-carrier protein] <=> trans-Dec-2-enoyl-[acp] + H2O (R04535, EC 4.2.1.59). Catalysed by 3-hydroxyacyl-[acyl-carrier-protein] dehydratase: fabZ, F0161_11155.
16) trans-Dec-2-enoyl-[acp] => Decanoyl-[acp]. Decanoyl-[acp] + NAD+ <=> trans-Dec-2-enoyl-[acp] + NADH + H+ (R04961, EC 1.3.1.9). Catalysed by enoyl-[acyl-carrier protein] reductase I: fabI. Alternatively: Decanoyl-[acp] + NADP+ <=> trans-Dec-2-enoyl-[acp] + NADPH + H+ (R04962, EC 1.3.1.10). Catalysed by enoyl-[acyl-carrier protein] reductase I: fabI.
17) Decanoyl-[acp] + Malonyl-[acyl-carrier protein] => 3-Oxododecanoyl-[acp]. Decanoyl-[acp] + Malonyl-[acyl-carrier protein] <=> 3-Oxododecanoyl-[acp] + CO2 + Acyl-carrier protein (R04963, EC 2.3.1.179). Catalysed by 3-oxoacyl-[acyl-carrier-protein] synthase II: fabF.
18) 3-Oxododecanoyl-[acp] => (3R)-3-Hydroxydodecanoyl-[acyl-carrier protein]. (3R)-3-Hydroxydodecanoyl-[acyl-carrier protein] + NADP+ <=> 3-Oxododecanoyl-[acp] + NADPH + H+ (R04964, EC 1.1.1.100). Catalysed by 3-oxoacyl-[acyl-carrier protein] reductase: F0161_07305, F0161_11140.
19) (3R)-3-Hydroxydodecanoyl-[acyl-carrier protein] => trans-Dodec-2-enoyl-[acp]. (3R)-3-Hydroxydodecanoyl-[acyl-carrier protein] <=> trans-Dodec-2-enoyl-[acp] + H2O (R04965, EC 4.2.1.59). Catalysed by 3-hydroxyacyl-[acyl-carrier-protein] dehydratase: fabZ, F0161_11155.
20) trans-Dodec-2-enoyl-[acp] => Dodecanoyl-[acyl-carrier protein]. Dodecanoyl-[acyl-carrier protein] + NAD+ <=> trans-Dodec-2-enoyl-[acp] + NADH + H+ (R04724, EC 1.3.1.9). Catalysed by enoyl-[acyl-carrier protein] reductase I: fabI. Alternatively: Dodecanoyl-[acyl-carrier protein] + NADP+ <=> trans-Dodec-2-enoyl-[acp] + NADPH + H+ (R04725, EC 1.3.1.10). Catalysed by enoyl-[acyl-carrier protein] reductase I: fabI.
21) Dodecanoyl-[acyl-carrier protein] + Malonyl-[acyl-carrier protein] => 3-Oxotetradecanoyl-[acp]. Dodecanoyl-[acyl-carrier protein] + Malonyl-[acyl-carrier protein] <=> 3-Oxotetradecanoyl-[acp] + CO2 + Acyl-carrier protein (R04726, EC 2.3.1.179). Catalysed by 3-oxoacyl-[acyl-carrier-protein] synthase II: fabF.
22) 3-Oxotetradecanoyl-[acp] => (3R)-3-Hydroxytetradecanoyl-[acyl-carrier protein]. (3R)-3-Hydroxytetradecanoyl-[acyl-carrier protein] + NADP+ <=> 3-Oxotetradecanoyl-[acp] + NADPH + H+ (R04566, EC 1.1.1.100). Catalysed by 3-oxoacyl-[acyl-carrier protein] reductase: F0161_07305, F0161_11140.
23) (3R)-3-Hydroxytetradecanoyl-[acyl-carrier protein] => trans-Tetradec-2-enoyl-[acp]. (3R)-3-Hydroxytetradecanoyl-[acyl-carrier protein] <=> trans-Tetradec-2-enoyl-[acp] + H2O (R04568, EC 4.2.1.59). Catalysed by 3-hydroxyacyl-[acyl-carrier-protein] dehydratase: fabZ, F0161_11155.
24) trans-Tetradec-2-enoyl-[acp] => Tetradecanoyl-[acp]. Tetradecanoyl-[acp] + NAD+ <=> trans-Tetradec-2-enoyl-[acp] + NADH + H+ (R04966, EC 1.3.1.9). Catalysed by enoyl-[acyl-carrier protein] reductase I: fabI. Alternatively: Tetradecanoyl-[acp] + NADP+ <=> trans-Tetradec-2-enoyl-[acp] + NADPH + H+ (R04967, EC 1.3.1.10). Catalysed by enoyl-[acyl-carrier protein] reductase I: fabI.
25) Tetradecanoyl-[acp] + Malonyl-[acyl-carrier protein] => 3-Oxohexadecanoyl-[acp]. Tetradecanoyl-[acp] + Malonyl-[acyl-carrier protein] <=> 3-Oxohexadecanoyl-[acp] + CO2 + Acyl-carrier protein (R04968, EC 2.3.1.179). Catalysed by 3-oxoacyl-[acyl-carrier-protein] synthase II: fabF.
26) 3-Oxohexadecanoyl-[acp] => (3R)-3-Hydroxypalmitoyl-[acyl-carrier protein]. (3R)-3-Hydroxypalmitoyl-[acyl-carrier protein] + NADP+ <=> 3-Oxohexadecanoyl-[acp] + NADPH + H+ (R04543, EC 1.1.1.100). Catalysed by 3-oxoacyl-[acyl-carrier protein] reductase: F0161_07305, F0161_11140.
27) (3R)-3-Hydroxypalmitoyl-[acyl-carrier protein] => trans-Hexadec-2-enoyl-[acp]. (3R)-3-Hydroxypalmitoyl-[acyl-carrier protein] <=> trans-Hexadec-2-enoyl-[acp] + H2O (R04544, EC 4.2.1.59). Catalysed by 3-hydroxyacyl-[acyl-carrier-protein] dehydratase: fabZ, F0161_11155.
28) trans-Hexadec-2-enoyl-[acp] => Hexadecanoyl-[acp]. Hexadecanoyl-[acp] + NAD+ <=> trans-Hexadec-2-enoyl-[acp] + NADH + H+ (R04969, EC 1.3.1.9). Catalysed by enoyl-[acyl-carrier protein] reductase I: fabI. Alternatively: Hexadecanoyl-[acp] + NADP+ <=> trans-Hexadec-2-enoyl-[acp] + NADPH + H+ (R04970, EC 1.3.1.10). Catalysed by enoyl-[acyl-carrier protein] reductase I: fabI.

[Fatty acid biosynthesis, initiation (module M00082, complete in this genome)]
1) Acetyl-CoA => Malonyl-CoA. ATP + Acetyl-CoA + HCO3- <=> ADP + Orthophosphate + Malonyl-CoA (R00742, EC 6.4.1.2). Catalysed by acetyl-CoA carboxylase, biotin carboxylase subunit: F0161_04490, F0161_09420, F0161_11160; acetyl-CoA carboxylase carboxyl transferase subunit alpha: F0161_09410, F0161_11170; acetyl-CoA carboxylase carboxyl transferase subunit beta: F0161_09415, F0161_11165; acetyl-CoA carboxylase biotin carboxyl carrier protein: F0161_04485, F0161_09425, F0161_11150.
2) Malonyl-CoA => Malonyl-[acyl-carrier protein]. Malonyl-CoA + Acyl-carrier protein <=> CoA + Malonyl-[acyl-carrier protein] (R01626, EC 2.3.1.39). Catalysed by [acyl-carrier-protein] S-malonyltransferase: F0161_11135.
3) From the substrate of step 1: Acetyl-CoA => Acetyl-[acyl-carrier protein]. Reaction R01624. No gene is listed for this step.
4) Acetyl-[acyl-carrier protein] + Malonyl-[acyl-carrier protein] => Acetoacetyl-[acp]. Reaction R04355 (fabF), as in step 1 of module M00083.
* Alternative to steps 3-4: Acetyl-CoA + Malonyl-[acyl-carrier protein] => Acetoacetyl-[acp]. Acetyl-CoA + Malonyl-[acyl-carrier protein] <=> Acetoacetyl-[acp] + CoA + CO2 (R10707, EC 2.3.1.180). Catalysed by 3-oxoacyl-[acyl-carrier-protein] synthase III: F0161_09430, F0161_11125.

[Further reactions]
* Hexadecanoyl-[acp] => 3-Oxostearoyl-[acp]. Hexadecanoyl-[acp] + Malonyl-[acyl-carrier protein] <=> 3-Oxostearoyl-[acp] + Acyl-carrier protein + CO2 (R07762, EC 2.3.1.179). Catalysed by 3-oxoacyl-[acyl-carrier-protein] synthase II: fabF.
* 3-Oxostearoyl-[acp] => (3R)-3-Hydroxyoctadecanoyl-[acyl-carrier protein]. 3-Oxostearoyl-[acp] + NADPH + H+ <=> (3R)-3-Hydroxyoctadecanoyl-[acyl-carrier protein] + NADP+ (R07763, EC 1.1.1.100). Catalysed by 3-oxoacyl-[acyl-carrier protein] reductase: F0161_07305, F0161_11140.
* (3R)-3-Hydroxyoctadecanoyl-[acyl-carrier protein] => (2E)-Octadecenoyl-[acp]. (3R)-3-Hydroxyoctadecanoyl-[acyl-carrier protein] <=> (2E)-Octadecenoyl-[acp] + H2O (R07764, EC 2.3.1.-, 4.2.1.-). Catalysed by 3-hydroxyacyl-[acyl-carrier-protein] dehydratase: fabZ, F0161_11155.
* (2E)-Octadecenoyl-[acp] => Octadecanoyl-[acyl-carrier protein]. (2E)-Octadecenoyl-[acp] + NADH + H+ <=> Octadecanoyl-[acyl-carrier protein] + NAD+ (R07765, EC 1.3.1.9). Catalysed by enoyl-[acyl-carrier protein] reductase I: fabI.

[Modules complete in this genome]
* Fatty acid biosynthesis, initiation (M00082)
* Fatty acid biosynthesis, elongation (M00083)
